One subsystem of SRR9206178.asm1 (Gibbons-Lab/2021_microbiome_course_data), a genome-scale metabolic model of an organism or community that the file does not name: 189 reactions and 78 genes (part 2 of 2).
The model file names no subsystems; reactions are grouped by the subsystem or pathway that their identifiers have in BiGG, VMH, KEGG or MetaCyc, so a group may be only a fragment of its pathway.

- ATP [cytosol] + H2O [cytosol] + Nitrate [periplasm] => ADP [cytosol] + H+ [cytosol] + Nitrate [cytosol] + Phosphate [cytosol]. Nitrate transport via ABC system (periplasm) (EC 3.6.3.26), encoded by k141_30_301.
- ATP [cytosol] + H2O [cytosol] + Ornithine [periplasm] => ADP [cytosol] + H+ [cytosol] + Ornithine [cytosol] + Phosphate [cytosol]. Ornithine transport via ABC system (periplasm) (EC 3.6.3.21), encoded by k141_13_102 or k141_41_49.
- ATP [cytosol] + H2O [cytosol] + 1,2-didodecanoyl-sn-glycerol 3-phosphate [cytosol] => ADP [cytosol] + H+ [cytosol] + 1,2-didodecanoyl-sn-glycerol 3-phosphate [periplasm] + Phosphate [cytosol]. Phosphatidate transport via ABC system (n-C12:0, periplasm), encoded by k141_13_66.
- ATP [cytosol] + H2O [cytosol] + 1,2-ditetradecanoyl-sn-glycerol 3-phosphate [cytosol] => ADP [cytosol] + H+ [cytosol] + 1,2-ditetradecanoyl-sn-glycerol 3-phosphate [periplasm] + Phosphate [cytosol]. Phosphatidate transport via ABC system (n-C14:0, periplasm), encoded by k141_13_66.
- ATP [cytosol] + H2O [cytosol] + 1,2-ditetradec-7-enoyl-sn-glycerol 3-phosphate [cytosol] => ADP [cytosol] + H+ [cytosol] + 1,2-ditetradec-7-enoyl-sn-glycerol 3-phosphate [periplasm] + Phosphate [cytosol]. Phosphatidate transport via ABC system (n-C14:1, periplasm), encoded by k141_13_66.
- ATP [cytosol] + H2O [cytosol] + 1,2-dihexadecanoyl-sn-glycerol 3-phosphate [cytosol] => ADP [cytosol] + H+ [cytosol] + 1,2-dihexadecanoyl-sn-glycerol 3-phosphate [periplasm] + Phosphate [cytosol]. Phosphatidate transport via ABC system (n-C16:0, periplasm), encoded by k141_13_66.
- ATP [cytosol] + H2O [cytosol] + 1,2-dihexadec-9-enoyl-sn-glycerol 3-phosphate [cytosol] => ADP [cytosol] + H+ [cytosol] + 1,2-dihexadec-9-enoyl-sn-glycerol 3-phosphate [periplasm] + Phosphate [cytosol]. Phosphatidate transport via ABC system (n-C16:1, periplasm), encoded by k141_13_66.
- ATP [cytosol] + H2O [cytosol] + 1,2-dioctadecanoyl-sn-glycerol 3-phosphate [cytosol] => ADP [cytosol] + H+ [cytosol] + 1,2-dioctadecanoyl-sn-glycerol 3-phosphate [periplasm] + Phosphate [cytosol]. Phosphatidate transport via ABC system (n-C18:0, periplasm), encoded by k141_13_66.
- ATP [cytosol] + H2O [cytosol] + 1,2-dioctadec-11-enoyl-sn-glycerol 3-phosphate [cytosol] => ADP [cytosol] + H+ [cytosol] + 1,2-dioctadec-11-enoyl-sn-glycerol 3-phosphate [periplasm] + Phosphate [cytosol]. Phosphatidate transport via ABC system (n-C18:1, periplasm), encoded by k141_13_66.
- ATP [cytosol] + H2O [cytosol] + Phosphatidylethanolamine (didodecanoyl, n-C12:0) [cytosol] => ADP [cytosol] + H+ [cytosol] + Phosphatidylethanolamine (didodecanoyl, n-C12:0) [periplasm] + Phosphate [cytosol]. Phosphatidylethanolamine transport via ABC system (n-C12:0, periplasm), encoded by k141_13_66.
- ATP [cytosol] + H2O [cytosol] + Phosphatidylethanolamine (ditetradecanoyl, n-C14:0) [cytosol] => ADP [cytosol] + H+ [cytosol] + Phosphatidylethanolamine (ditetradecanoyl, n-C14:0) [periplasm] + Phosphate [cytosol]. Phosphatidylethanolamine transport via ABC system (n-C14:0, periplasm), encoded by k141_13_66.
- ATP [cytosol] + H2O [cytosol] + Phosphatidylethanolamine (ditetradec-7-enoyl, n-C14:1) [cytosol] => ADP [cytosol] + H+ [cytosol] + Phosphatidylethanolamine (ditetradec-7-enoyl, n-C14:1) [periplasm] + Phosphate [cytosol]. Phosphatidylethanolamine transport via ABC system (n-C14:1, periplasm), encoded by k141_13_66.
- ATP [cytosol] + H2O [cytosol] + Phosphatidylethanolamine (dihexadecanoyl, n-C16:0) [cytosol] => ADP [cytosol] + H+ [cytosol] + Phosphatidylethanolamine (dihexadecanoyl, n-C16:0) [periplasm] + Phosphate [cytosol]. Phosphatidylethanolamine transport via ABC system (n-C16:0, periplasm), encoded by k141_13_66.
- ATP [cytosol] + H2O [cytosol] + Phosphatidylethanolamine (dihexadec-9enoyl, n-C16:1) [cytosol] => ADP [cytosol] + H+ [cytosol] + Phosphatidylethanolamine (dihexadec-9enoyl, n-C16:1) [periplasm] + Phosphate [cytosol]. Phosphatidylethanolamine transport via ABC system (n-C16:1, periplasm), encoded by k141_13_66.
- ATP [cytosol] + H2O [cytosol] + Phosphatidylethanolamine (dioctadecanoyl, n-C18:0) [cytosol] => ADP [cytosol] + H+ [cytosol] + Phosphatidylethanolamine (dioctadecanoyl, n-C18:0) [periplasm] + Phosphate [cytosol]. Phosphatidylethanolamine transport via ABC system (n-C18:0, periplasm), encoded by k141_13_66.
- ATP [cytosol] + H2O [cytosol] + Phosphatidylethanolamine (dioctadec-11-enoyl, n-C18:1) [cytosol] => ADP [cytosol] + H+ [cytosol] + Phosphatidylethanolamine (dioctadec-11-enoyl, n-C18:1) [periplasm] + Phosphate [cytosol]. Phosphatidylethanolamine transport via ABC system (n-C18:1, periplasm), encoded by k141_13_66.
- ATP [cytosol] + H2O [cytosol] + Phosphatidylglycerol (didodecanoyl, n-C12:0) [cytosol] => ADP [cytosol] + H+ [cytosol] + Phosphatidylglycerol (didodecanoyl, n-C12:0) [periplasm] + Phosphate [cytosol]. Phosphatidylglycerol transport via ABC system (n-C12:0, periplasm), encoded by k141_13_66.
- ATP [cytosol] + H2O [cytosol] + Phosphatidylglycerol (ditetradecanoyl, n-C14:0) [cytosol] => ADP [cytosol] + H+ [cytosol] + Phosphatidylglycerol (ditetradecanoyl, n-C14:0) [periplasm] + Phosphate [cytosol]. Phosphatidylglycerol transport via ABC system (n-C14:0, periplasm), encoded by k141_13_66.
- ATP [cytosol] + H2O [cytosol] + Phosphatidylglycerol (ditetradec-7-enoyl, n-C14:1) [cytosol] => ADP [cytosol] + H+ [cytosol] + Phosphatidylglycerol (ditetradec-7-enoyl, n-C14:1) [periplasm] + Phosphate [cytosol]. Phosphatidylglycerol transport via ABC system (n-C14:1, periplasm), encoded by k141_13_66.
- ATP [cytosol] + H2O [cytosol] + Phosphatidylglycerol (dihexadecanoyl, n-C16:0) [cytosol] => ADP [cytosol] + H+ [cytosol] + Phosphatidylglycerol (dihexadecanoyl, n-C16:0) [periplasm] + Phosphate [cytosol]. Phosphatidylglycerol transport via ABC system (n-C16:0, periplasm), encoded by k141_13_66.
- ATP [cytosol] + H2O [cytosol] + Phosphatidylglycerol (dihexadec-9-enoyl, n-C16:1) [cytosol] => ADP [cytosol] + H+ [cytosol] + Phosphatidylglycerol (dihexadec-9-enoyl, n-C16:1) [periplasm] + Phosphate [cytosol]. Phosphatidylglycerol transport via ABC system (n-C16:1, periplasm), encoded by k141_13_66.
- ATP [cytosol] + H2O [cytosol] + Phosphatidylglycerol (dioctadecanoyl, n-C18:0) [cytosol] => ADP [cytosol] + H+ [cytosol] + Phosphatidylglycerol (dioctadecanoyl, n-C18:0) [periplasm] + Phosphate [cytosol]. Phosphatidylglycerol transport via ABC system (n-C18:0, periplasm), encoded by k141_13_66.
- ATP [cytosol] + H2O [cytosol] + Phosphatidylglycerol (dioctadec-11-enoyl, n-C18:1) [cytosol] => ADP [cytosol] + H+ [cytosol] + Phosphatidylglycerol (dioctadec-11-enoyl, n-C18:1) [periplasm] + Phosphate [cytosol]. Phosphatidylglycerol transport via ABC system (n-C18:1, periplasm), encoded by k141_13_66.
- ATP [cytosol] + H2O [cytosol] + Phosphatidylglycerophosphate (didodecanoyl, n-C12:0) [cytosol] => ADP [cytosol] + H+ [cytosol] + Phosphatidylglycerophosphate (didodecanoyl, n-C12:0) [periplasm] + Phosphate [cytosol]. Phosphatidylglycerophosphate transport via ABC system (n-C12:0, periplasm), encoded by k141_13_66.
- ATP [cytosol] + H2O [cytosol] + Phosphatidylglycerophosphate (ditetradecanoyl, n-C14:0) [cytosol] => ADP [cytosol] + H+ [cytosol] + Phosphatidylglycerophosphate (ditetradecanoyl, n-C14:0) [periplasm] + Phosphate [cytosol]. Phosphatidylglycerophosphate transport via ABC system (n-C14:0, periplasm), encoded by k141_13_66.
- ATP [cytosol] + H2O [cytosol] + Phosphatidylglycerophosphate (ditetradec-7-enoyl, n-C14:1) [cytosol] => ADP [cytosol] + H+ [cytosol] + Phosphatidylglycerophosphate (ditetradec-7-enoyl, n-C14:1) [periplasm] + Phosphate [cytosol]. Phosphatidylglycerophosphate transport via ABC system (n-C14:1, periplasm), encoded by k141_13_66.
- ATP [cytosol] + H2O [cytosol] + Phosphatidylglycerophosphate (dihexadecanoyl, n-C16:0) [cytosol] => ADP [cytosol] + H+ [cytosol] + Phosphatidylglycerophosphate (dihexadecanoyl, n-C16:0) [periplasm] + Phosphate [cytosol]. Phosphatidylglycerophosphate transport via ABC system (n-C16:0, periplasm), encoded by k141_13_66.
- ATP [cytosol] + H2O [cytosol] + Phosphatidylglycerophosphate (dihexadec-9-enoyl, n-C16:1) [cytosol] => ADP [cytosol] + H+ [cytosol] + Phosphatidylglycerophosphate (dihexadec-9-enoyl, n-C16:1) [periplasm] + Phosphate [cytosol]. Phosphatidylglycerophosphate transport via ABC system (n-C16:1, periplasm), encoded by k141_13_66.
- ATP [cytosol] + H2O [cytosol] + Phosphatidylglycerophosphate (dioctadecanoyl, n-C18:0) [cytosol] => ADP [cytosol] + H+ [cytosol] + Phosphatidylglycerophosphate (dioctadecanoyl, n-C18:0) [periplasm] + Phosphate [cytosol]. Phosphatidylglycerophosphate transport via ABC system (n-C18:0, periplasm), encoded by k141_13_66.
- ATP [cytosol] + H2O [cytosol] + Phosphatidylglycerophosphate (dioctadec-11-enoyl, n-C18:1) [cytosol] => ADP [cytosol] + H+ [cytosol] + Phosphatidylglycerophosphate (dioctadec-11-enoyl, n-C18:1) [periplasm] + Phosphate [cytosol]. Phosphatidylglycerophosphate transport via ABC system (n-C18:1, periplasm), encoded by k141_13_66.
- 3 Sodium [periplasm] + Phosphate [periplasm] => 3 Sodium [cytosol] + Phosphate [cytosol]. Phosphate transport in via three Na+ symporter (periplasm), encoded by k141_6_18.
- H2O [cytosol] + Diphosphate [cytosol] => H+ [periplasm] + 2 Phosphate [cytosol]. Inorganic diphosphatase (one proton translocation) (periplasm) (EC 3.6.1.1), encoded by k141_13_121.
- ATP [cytosol] + H2O [cytosol] + L-Prolinylglycine [periplasm] => ADP [cytosol] + H+ [cytosol] + Phosphate [cytosol] + L-Prolinylglycine [cytosol]. L-Prolinylglycine (Pro-Gly) transport via ABC system (periplasm), encoded by k141_17_308.
- ATP [cytosol] + H2O [cytosol] + L-Proline [periplasm] => ADP [cytosol] + H+ [cytosol] + Phosphate [cytosol] + L-Proline [cytosol]. L-proline transport via ABC system (periplasm), encoded by k141_13_357 or k141_30_409 or k141_42_91 or (k141_30_408 and k141_30_409) or (k141_30_407 and k141_30_408 and k141_30_409).
- ATP [cytosol] + H2O [cytosol] + Putrescine [periplasm] => ADP [cytosol] + H+ [cytosol] + Phosphate [cytosol] + Putrescine [cytosol]. Putrescine transport via ABC system (periplasm) (EC 3.6.3.31), encoded by k141_17_12 or k141_25_13 or (k141_17_12 and k141_17_13) or (k141_17_12 and k141_17_14) or (k141_17_14 and k141_29_34) or (k141_13_102 and k141_17_13 and k141_17_14) or (k141_17_12 and k141_17_13 and k141_17_14) or (k141_17_13 and k141_17_14 and k141_29_34).
- H+ [periplasm] + Putrescine [periplasm] => H+ [cytosol] + Putrescine [cytosol]. Putrescine transport in via proton symport, encoded by k141_32_9.
- P-methyltoluene [periplasm] => P-methyltoluene [cytosol]. P methyltoluene passive diffusion, no gene assigned.
- ATP [cytosol] + H2O [cytosol] + D-Ribose [periplasm] => ADP [cytosol] + H+ [cytosol] + Phosphate [cytosol] + D-Ribose [cytosol]. D-ribose transport via ABC system (periplasm) (EC 3.6.3.17), encoded by k141_17_104 or k141_58_254 or (k141_17_104 and k141_30_411).
- ATP [cytosol] + H2O [cytosol] + Salmochelin-S4 [cytosol] => ADP [cytosol] + H+ [cytosol] + Phosphate [cytosol] + Salmochelin-S4 [periplasm]. Salmochelin S4 transport via ABC system periplasm, encoded by k141_30_215 or k141_30_216.
- ATP [cytosol] + H2O [cytosol] + Sulfite [periplasm] => ADP [cytosol] + H+ [cytosol] + Phosphate [cytosol] + Sulfite [cytosol]. Sulfite transport via ABC system (periplasm), encoded by k141_17_692 or k141_41_49.
- Sodium [periplasm] + Sulfate [periplasm] => Sodium [cytosol] + Sulfate [cytosol]. Sulfate transport via sodium symport, encoded by k141_29_74.
- 3 H+ [periplasm] + D-tartrate [periplasm] => 3 H+ [cytosol] + D-tartrate [cytosol]. D-tartrate transport via proton symport (3 H) (periplasm), encoded by k141_57_53.
- H+ [periplasm] + Thymidine [periplasm] => H+ [cytosol] + Thymidine [cytosol]. Thymidine transport in via proton symport (periplasm), encoded by k141_42_80.
- ATP [cytosol] + H2O [cytosol] + L-Threonine [periplasm] => ADP [cytosol] + H+ [cytosol] + Phosphate [cytosol] + L-Threonine [cytosol]. L-threonine transport via ABC system (periplasm), encoded by k141_41_51 or (k141_17_104 and k141_41_51) or (k141_41_51 and k141_42_84).
- 2 4 6 Trinitrotoluene [periplasm] => 2 4 6 Trinitrotoluene [cytosol]. Trinitrotoluene transport via diffusion  periplasm to cytosol  irreversible, no gene assigned.
- H+ [periplasm] + Toluene [periplasm] => H+ [cytosol] + Toluene [cytosol]. Toluene transport in via proton symport, no gene assigned.
- Phosphoenolpyruvate [cytosol] + Trehalose [periplasm] => Pyruvate [cytosol] + Alpha,alpha'-Trehalose 6-phosphate [cytosol]. Trehalose transport via PEP:Pyr PTS (periplasm) (EC 2.7.1.69), encoded by k141_17_184.
- H+ [periplasm] + Tetracycline [periplasm] => H+ [cytosol] + Tetracycline [cytosol]. Tetracycline transport, no gene assigned.
- H+ [periplasm] + Urate [periplasm] => H+ [cytosol] + Urate [cytosol]. Uric acid transporter, encoded by k141_58_131.
- Urea [periplasm] <=> Urea [cytosol]. Urea transport via facilitate diffusion (periplasm), no gene assigned.
- H+ [periplasm] + Uridine [periplasm] => H+ [cytosol] + Uridine [cytosol]. Uridine transport in via proton symport (periplasm), encoded by k141_42_80.
- ATP [cytosol] + H2O [cytosol] + L-Valine [periplasm] => ADP [cytosol] + H+ [cytosol] + Phosphate [cytosol] + L-Valine [cytosol]. L-valine transport via ABC system (periplasm), encoded by k141_13_357 or k141_41_51 or (k141_17_104 and k141_41_51) or (k141_41_51 and k141_42_84) or (k141_41_51 and k141_45_6).
- H+ [periplasm] + Xanthine [periplasm] => H+ [cytosol] + Xanthine [cytosol]. Xanthine transport in via proton symport (periplasm), encoded by k141_17_557 or k141_58_131.
- Xanthine [periplasm] <=> Xanthine [cytosol]. Xanthine reversible transport (periplasm), no gene assigned.
- H+ [periplasm] + Xanthosine [periplasm] => H+ [cytosol] + Xanthosine [cytosol]. Xanthosine transport via proton symport (periplasm), encoded by k141_42_80.
- H+ [periplasm] + D-Xylose [periplasm] => H+ [cytosol] + D-Xylose [cytosol]. D-xylose transport in via proton symport (periplasm), encoded by k141_17_389 or k141_32_170 or k141_32_249.
- H+ [periplasm] + Potassium [periplasm] + Zinc [cytosol] => H+ [cytosol] + Potassium [cytosol] + Zinc [periplasm]. Zinc transport out via antiport (periplasm), encoded by (k141_58_113 and k141_58_115) or (k141_58_397 and k141_58_398) or (k141_4_94 and k141_58_113 and k141_58_115) or (k141_4_94 and k141_58_397 and k141_58_398).
- 4-Hydroxybenzoate [cytosol] + H+ [periplasm] => 4-Hydroxybenzoate [periplasm] + H+ [cytosol]. 4-hydroxybenzoate transport out via antiporter, no gene assigned.
- 4-Hydroxybenzoate [periplasm] + H+ [periplasm] => 4-Hydroxybenzoate [cytosol] + H+ [cytosol]. UHBZ1t LPAREN pp RPAREN, encoded by k141_43_7.
- ATP [cytosol] + H2O [cytosol] + (2R,4S)-2-methyl-2,3,3,4-tetrahydroxytetrahydrofuran [periplasm] => ADP [cytosol] + H+ [cytosol] + (2R,4S)-2-methyl-2,3,3,4-tetrahydroxytetrahydrofuran [cytosol] + Phosphate [cytosol]. Autoinducer-2 ABC transporter, encoded by k141_17_104.
- (2R,4S)-2-methyl-2,3,3,4-tetrahydroxytetrahydrofuran [cytosol] => (2R,4S)-2-methyl-2,3,3,4-tetrahydroxytetrahydrofuran [periplasm]. Quorum signal AI-2 exporter, no gene assigned.
- L-Arginine [periplasm] + ATP [cytosol] + H2O [cytosol] => ADP [cytosol] + L-Arginine [cytosol] + H+ [cytosol] + Phosphate [cytosol]. L-arginine transport via ABC system (periplasm) (EC 3.6.3.21), encoded by k141_13_357 or k141_17_692 or k141_41_49 or k141_51_33.
- L-Arginine [cytosol] + H+ [periplasm] => L-Arginine [periplasm] + H+ [cytosol]. L-arginine transport out via proton antiport (cytoplasm to periplasm), no gene assigned.
- ATP [cytosol] + Chromate [periplasm] + H2O [cytosol] => ADP [cytosol] + Chromate [cytosol] + H+ [cytosol] + Phosphate [cytosol]. Chromate transport via ABC system (periplasm), encoded by k141_17_692 or k141_41_49.
- Chromate [cytosol] + H+ [periplasm] => Chromate [periplasm] + H+ [cytosol]. Chromate transport out via proton antiport (cytoplasm to periplasm), encoded by k141_30_394.
- ATP [cytosol] + L-Cysteine [cytosol] + H2O [cytosol] => ADP [cytosol] + L-Cysteine [periplasm] + H+ [cytosol] + Phosphate [cytosol]. L-cysteine export via ABC system (cytoplasm to periplasm) (EC 3.6.3.21), encoded by k141_13_66 or (k141_17_308 and k141_17_589) or (k141_17_308 and k141_30_216).
- ATP [cytosol] + L-Cysteine [periplasm] + H2O [cytosol] => ADP [cytosol] + L-Cysteine [cytosol] + H+ [cytosol] + Phosphate [cytosol]. L-cysteine uptake via ABC system (periplasm) (EC 3.6.3.21), encoded by k141_13_102 or k141_41_49.
- D Arabinose [periplasm] + H+ [periplasm] => D Arabinose [cytosol] + H+ [cytosol]. D-arabinose transport via proton symport (periplasm), encoded by k141_32_249.
- D Arabinose [cytosol] + H+ [periplasm] => D Arabinose [periplasm] + H+ [cytosol]. D-arabinose transport via proton antiport (periplasm), no gene assigned.
- Fe2+ [periplasm] + GTP [cytosol] + H2O [cytosol] => Fe2+ [cytosol] + GDP [cytosol] + H+ [cytosol] + Phosphate [cytosol]. Iron (II) transport via ABC system (GTP) (periplasm), encoded by k141_29_104.
- Fe2+ [cytosol] + H+ [periplasm] + Potassium [periplasm] => Fe2+ [periplasm] + H+ [cytosol] + Potassium [cytosol]. Iron(II) transport out via antiport (periplasm), encoded by (k141_58_113 and k141_58_115) or (k141_58_397 and k141_58_398) or (k141_4_94 and k141_58_113 and k141_58_115) or (k141_4_94 and k141_58_397 and k141_58_398).
- ATP [cytosol] + Glycine betaine [periplasm] + H2O [cytosol] => ADP [cytosol] + Glycine betaine [cytosol] + H+ [cytosol] + Phosphate [cytosol]. Glycine betaine transport via ABC system (periplasm), encoded by k141_30_409 or (k141_30_408 and k141_30_409) or (k141_30_407 and k141_30_408 and k141_30_409).
- Glycine betaine [cytosol] + H+ [periplasm] => Glycine betaine [periplasm] + H+ [cytosol]. Glycine betaine transport via proton antiport (periplasm), no gene assigned.
- ATP [cytosol] + Reduced glutathione [cytosol] + H2O [cytosol] => ADP [cytosol] + Reduced glutathione [periplasm] + H+ [cytosol] + Phosphate [cytosol]. Glutathione export via ABC system (cytoplasm to periplasm), encoded by k141_13_66 or k141_30_216 or (k141_17_308 and k141_17_589) or (k141_17_308 and k141_30_216).
- ATP [cytosol] + Reduced glutathione [periplasm] + H2O [cytosol] => ADP [cytosol] + Reduced glutathione [cytosol] + H+ [cytosol] + Phosphate [cytosol]. Reduced glutathione via ABC system (periplasm), encoded by k141_30_330.
- ATP [cytosol] + H2O [cytosol] + L-Lysine [periplasm] => ADP [cytosol] + H+ [cytosol] + L-Lysine [cytosol] + Phosphate [cytosol]. L-lysine transport via ABC system (periplasm) (EC 3.6.3.21), encoded by k141_13_102 or k141_13_357 or k141_41_49.
- H+ [periplasm] + L-Lysine [cytosol] => H+ [cytosol] + L-Lysine [periplasm]. L-lysine transport out via proton antiport (cytoplasm to periplasm), encoded by k141_58_387.
- Manganese [cytosol] => Manganese [periplasm]. Manganese transport in via permease (no H+), encoded by k141_40_14.
- H+ [periplasm] + Manganese [periplasm] => H+ [cytosol] + Manganese [cytosol]. Manganese (Mn+2) transport in via proton symport (periplasm), encoded by k141_17_169 or k141_32_55.
- ATP [cytosol] + H2O [cytosol] + Protoheme [periplasm] => ADP [cytosol] + H+ [cytosol] + Protoheme [cytosol] + Phosphate [cytosol]. Protoheme transport via ABC system  periplasm to cytosol, encoded by k141_17_748 and k141_29_237.
- ATP [cytosol] + H2O [cytosol] + Protoheme [cytosol] => ADP [cytosol] + H+ [cytosol] + Protoheme [periplasm] + Phosphate [cytosol]. Protoheme transport via ABC system (periplasm) (EC 3.6.3.41), encoded by k141_29_34.
- ATP [cytosol] + H2O [cytosol] + Spermidine [periplasm] => ADP [cytosol] + H+ [cytosol] + Phosphate [cytosol] + Spermidine [cytosol]. Spermidine transport via ABC system (periplasm) (EC 3.6.3.31), encoded by k141_17_12 or (k141_17_12 and k141_17_13) or (k141_17_12 and k141_17_14) or (k141_17_12 and k141_17_13 and k141_17_14).
- H+ [periplasm] + Spermidine [cytosol] => H+ [cytosol] + Spermidine [periplasm]. Spermidine transport out via proton antiport (periplasm), no gene assigned.
- H+ [periplasm] + Uracil [periplasm] => H+ [cytosol] + Uracil [cytosol]. Uracil transport in via proton symport (periplasm), encoded by k141_17_557 or k141_58_131.
- Uracil [cytosol] => Uracil [periplasm]. Uracil export via facillitated diffusion (periplasm), no gene assigned.

Subsystem: Transport, Inner Membrane